One subsystem of Model Exported from COBRA Toolbox (emilpaulitz/PCM), a genome-scale metabolic model of Arabidopsis thaliana: 7 reactions and 2 genes.

1. transport of tryptophan
   L-Tryptophan [chloroplast] → Melatonin biosynthesis ex-/import constraint [chloroplast] + L-Tryptophan [cytosol]

2. transport of serotonin
   Melatonin biosynthesis ex-/import constraint [chloroplast] + Serotonin [cytosol] → Serotonin [chloroplast]

3. acetyl-CoA:aralkylamine N-acetyltransferase, EC 2.3.1.87
   [FA0705] CoA 2:0 [Acetyl coenzyme A] + Serotonin → CoA + N-Acetylserotonin  (chloroplast)
   Genes: NSI [At1g32070] or AT1G26220 [At1g26220]
   Note: Imported from aragem model, gpr from Uniprot

4. transport of N-Acetylserotonin
   N-Acetylserotonin [chloroplast] → Melatonin precursor export pseudo metabolite [chloroplast] + N-Acetylserotonin [cytosol]

5. transport of 5-methoxytryptamine
   Melatonin biosynthesis ex-/import constraint [chloroplast] + 5-Methoxytryptamine [cytosol] → 5-Methoxytryptamine [chloroplast]

6. SNAT reaction producing melatonin
   [FA0705] CoA 2:0 [Acetyl coenzyme A] + 5-Methoxytryptamine → CoA + Melatonin  (chloroplast)
   Genes: NSI [At1g32070]

7. transport of melatonin
   Melatonin [chloroplast] → Melatonin precursor export pseudo metabolite [chloroplast] + Melatonin [cytosol]

Genes: NSI, AT1G26220

Subsystem: MetaCyc:serotonin and melatonin biosynthesis II